One subsystem of KBase model GCF_000812665.2, a genome-scale metabolic model of Falsihalocynthiibacter arcticus: 10 reactions and 12 genes.
The model file names no subsystems; reactions are grouped by the subsystem or pathway that their identifiers have in BiGG, VMH, KEGG or MetaCyc, so a group may be only a fragment of its pathway.

1. (S)-2-Aceto-2-hydroxybutanoate:NADP+ oxidoreductase (isomerizing), EC 1.1.1.86, 5.4.99.3
   2-Aceto-2-hydroxybutanoate <=> (R)-3-Hydroxy-3-methyl-2-oxopentanoate  (cytosol)
   Genes: RC74_RS00195
   KEGG R05069

2. (R)-2,3-Dihydroxy-3-methylpentanoate:NADP+ oxidoreductase (isomerizing), EC 1.1.1.86
   NADP + 2,3-Dihydroxy-3-methylvalerate <=> NADPH + H+ + (R)-3-Hydroxy-3-methyl-2-oxopentanoate  (cytosol)
   Genes: RC74_RS00195
   KEGG R05068

3. L-Valine:pyruvate aminotransferase, EC 2.6.1.66
   Pyruvate + L-Valine <=> L-Alanine + 3-Methyl-2-oxobutanoate  (cytosol)
   Genes: RC74_RS15125
   KEGG R01215

4. acetyl-CoA:3-methyl-2-oxobutanoate C-acetyltransferase (thioester-hydrolysing, carboxymethyl-forming), EC 2.3.3.13, 4.1.3.12
   H2O + Acetyl-CoA + 3-Methyl-2-oxobutanoate => CoA + H+ + 2-Isopropylmalate  (cytosol)
   Genes: RC74_RS12760
   KEGG R01213

5. 2-Isopropylmalate hydro-lyase, EC 4.2.1.33
   2-Isopropylmalate <=> H2O + 2-Isopropylmaleate  (cytosol)
   Genes: RC74_RS07885 or RC74_RS07880 or (RC74_RS07885 and RC74_RS07880)
   KEGG R03968

6. 3-Isopropylmalate hydro-lyase, EC 4.2.1.33
   3-Isopropylmalate <=> H2O + 2-Isopropylmaleate  (cytosol)
   Genes: RC74_RS07885 or RC74_RS07880 or (RC74_RS07885 and RC74_RS07880)
   KEGG R04001

7. 3-Isopropylmalate:NAD+ oxidoreductase, EC 1.1.1.85
   NAD + 3-Isopropylmalate <=> NADH + H+ + 2-isopropyl-3-oxosuccinate  (cytosol)
   Genes: RC74_RS07910 and RC74_RS03015 and RC74_RS11920
   KEGG R04426

8. L-Isoleucine:NAD+ oxidoreductase(deaminating), EC 1.4.1.9
   H2O + NAD + L-Isoleucine <=> NADH + NH3 + H+ + 3MOP  (cytosol)
   Genes: RC74_RS14225
   KEGG R02196

9. (R)-2,3-Dihydroxy-3-methylpentanoate hydro-lyase, EC 4.2.1.9
   2,3-Dihydroxy-3-methylvalerate => H2O + 3MOP  (cytosol)
   Genes: RC74_RS03475 and RC74_RS06380 and RC74_RS02945
   KEGG R05070

10. (R)-2,3-Dihydroxy-3-methylbutanoate:NADP+ oxidoreductase (isomerizing), EC 1.1.1.86
   NADP + 2,3-Dihydroxy-isovalerate <=> NADPH + H+ + 2-Oxo-3-hydroxyisovalerate  (cytosol)
   Genes: RC74_RS00195
   KEGG R04440

Genes: RC74_RS12760, RC74_RS00195, RC74_RS15125, RC74_RS07885, RC74_RS07880, RC74_RS07910, RC74_RS03015, RC74_RS11920, RC74_RS14225, RC74_RS03475, RC74_RS06380, RC74_RS02945

Subsystem: Valine, leucine and isoleucine biosynthesis